Model Exported from COBRA Toolbox (ckitti/igem18.edinburghog): Glyoxylate Metabolism
Organism: Escherichia coli str. K-12 substr. MG1655
4 reactions and 4 genes.

reaction | equation | compartment | EC | gene rule | PMID
Glyoxalate carboligase | 2 Glyoxylate + H+ -> 2-Hydroxy-3-oxopropanoate + CO2 | cytoplasm | 4.1.1.47 | mtr [b3161] | -
Glycerate kinase | ATP + (R)-Glycerate -> 3-Phospho-D-glycerate + ADP + H+ | cytoplasm | 2.7.1.31 | garP [b3127] | -
Glycolate dehydrogenase (NAD) | Glyoxylate + H+ + Nicotinamide adenine dinucleotide - reduced -> Glycolate + Nicotinamide adenine dinucleotide | cytoplasm | 1.1.1.26, 1.1.1.29, 1.1.1.79 | lpxK [b0915] or rbsC [b3750] | -
Glycolate dehydrogenase (NADP) | Glyoxylate + H+ + Nicotinamide adenine dinucleotide phosphate - reduced -> Glycolate + Nicotinamide adenine dinucleotide phosphate | cytoplasm | 1.1.1.79 | rbsC [b3750] or lpxK [b0915] | -